One subsystem of AGORA 1.03 Pantoea agglomerans IG1, a genome-scale metabolic model of Pantoea agglomerans IG1: 14 reactions and 16 genes.

- D-Erythrose 4-phosphate + H2O + NAD+ <=> 4-Phospho-D-erythronate + 2 H+ + NADH in the cytosol. Erythrose 4-phosphate dehydrogenase (EC 1.2.1.72), encoded by 1110694.4.peg.1003.
- 4-Phospho-D-erythronate + NAD+ <=> H+ + NADH + 2-Oxo-3-hydroxy-4-phosphobutanoate in the cytosol. Erythronate 4-phosphate (4per) dehydrogenase (EC 1.1.1.290), encoded by 1110694.4.peg.1531 or 1110694.4.peg.1865 or 1110694.4.peg.2119 or 1110694.4.peg.2962 or 1110694.4.peg.3063.
- L-glutamate(1-) + 2-Oxo-3-hydroxy-4-phosphobutanoate <=> 2-Oxoglutarate + O-Phospho-4-hydroxy-L-threonine in the cytosol. O-Phospho-4-hydroxy-L-threonine:2-oxoglutarate aminotransferase (EC 2.6.1.52), encoded by 1110694.4.peg.3630.
- H2O + O-Phospho-4-hydroxy-L-threonine => 4-Hydroxy-L-threonine + phosphate in the cytosol. 4-Hydroxy-L-threonine synthase (EC 4.2.3, 4.2.3.1), encoded by g.24285.CDS.3296.
- 1-deoxy-D-xylulose 5-phosphate + NAD+ + O-Phospho-4-hydroxy-L-threonine => CO2 + 2 H2O + H+ + NADH + Pyridoxine 5-phosphate + phosphate in the cytosol. Pyridoxine 5-phosphate synthase, encoded by 1110694.4.peg.2743.
- O2 + Pyridoxine 5-phosphate => Hydrogen peroxide + Pyridoxal 5-phosphate in the cytosol. Pyridoxine 5-Phosphate Oxidase, encoded by g.24285.CDS.30.
- NAD+ + Pyridoxine 5-phosphate => H+ + NADH + Pyridoxal 5-phosphate in the cytosol. pyridoxine 5-phosphate oxidase (anaerboic, encoded by 1110694.4.peg.664.
- NAD+ + O-Phospho-4-hydroxy-L-threonine <=> 2-Amino-3-oxo-4-phosphonooxybutyrate + H+ + NADH in the cytosol. NAD-dependent threonine 4-phosphate dehydrogenase, encoded by g.24285.CDS.3645 or g.24285.CDS.3645.
- 2-Amino-3-oxo-4-phosphonooxybutyrate + H+ => 3-Amino-2-oxopropyl phosphate + CO2 in the cytosol. 4-hydroxythreonine-4-phosphate dehydrogenase, encoded by g.24285.CDS.3645.
- 3-Amino-2-oxopropyl phosphate + 1-deoxy-D-xylulose 5-phosphate => 2 H2O + H+ + Pyridoxine 5-phosphate + phosphate in the cytosol. pyridoxine 5-phosphate synthase, encoded by g.24285.CDS.2347.
- ATP + Pyridoxamine => ADP + H+ + Pyridoxamine 5-phosphate in the cytosol. Pyridoxamine Kinase (EC 2.7.1.35), encoded by g.24285.CDS.898 or g.24285.CDS.3168.
- H2O + O2 + Pyridoxamine 5-phosphate => Hydrogen peroxide + Ammonium + Pyridoxal 5-phosphate in the cytosol. Pyridoxamine 5-Phosphate Oxidase, encoded by 1110694.4.peg.664.
- ATP + Pyridoxal => ADP + H+ + Pyridoxal 5-phosphate in the cytosol. Pyridoxal Kinase (EC 2.7.1.35), encoded by 1110694.4.peg.666.
- ATP + Pyridoxine => ADP + H+ + Pyridoxine 5-phosphate in the cytosol. Pyridoxine Kinase (EC 2.7.1.35), encoded by g.24285.CDS.898 or g.24285.CDS.3168.

Genes: g.24285.CDS.3296, g.24285.CDS.3645, 1110694.4.peg.1003, 1110694.4.peg.3630, g.24285.CDS.30, 1110694.4.peg.664, 1110694.4.peg.2743, g.24285.CDS.2347, 1110694.4.peg.1531, 1110694.4.peg.1865, 1110694.4.peg.2119, 1110694.4.peg.2962, 1110694.4.peg.3063, g.24285.CDS.898, g.24285.CDS.3168, 1110694.4.peg.666

Subsystem: Vitamin B6 metabolism